Metabolic pathways - Sphingomonas cannabina (part 1 of 7)
KEGG pathway scab01100
Organism: Sphingomonas cannabina (Prokaryotes > Bacteria > Alphaproteobacteria > Sphingomonas)
The steps and any description are KEGG's general ones. This genome's genes are matched to them by orthology.
Class: Pathway map

[Fatty acid biosynthesis, elongation (module M00083, complete in this genome)]
(1) Acetyl-[acyl-carrier protein] + Malonyl-[acyl-carrier protein] <=> Acetoacetyl-[acp]. Acetyl-[acyl-carrier protein] + Malonyl-[acyl-carrier protein] <=> Acetoacetyl-[acp] + CO2 + Acyl-carrier protein (R04355, EC 2.3.1.179). Catalysed by 3-oxoacyl-[acyl-carrier-protein] synthase II: fabF (LZK98_10835).
(2) Acetoacetyl-[acp] <=> (3R)-3-Hydroxybutanoyl-[acyl-carrier protein]. (3R)-3-Hydroxybutanoyl-[acyl-carrier protein] + NADP+ <=> Acetoacetyl-[acp] + NADPH + H+ (R04533, EC 1.1.1.100). Catalysed by 3-oxoacyl-[acyl-carrier protein] reductase: LZK98_10490, fabG (LZK98_10825), LZK98_13090, LZK98_19940.
(3) (3R)-3-Hydroxybutanoyl-[acyl-carrier protein] <=> But-2-enoyl-[acyl-carrier protein]. (3R)-3-Hydroxybutanoyl-[acyl-carrier protein] <=> But-2-enoyl-[acyl-carrier protein] + H2O (R04428, EC 4.2.1.59). Catalysed by 3-hydroxyacyl-[acyl-carrier-protein] dehydratase: fabZ (LZK98_12320).
(4) But-2-enoyl-[acyl-carrier protein] <=> Butyryl-[acp]. Butyryl-[acp] + NAD+ <=> But-2-enoyl-[acyl-carrier protein] + NADH + H+ (R04429, EC 1.3.1.9). Catalysed by enoyl-[acyl-carrier protein] reductase I: fabI (LZK98_03340); enoyl-[acyl-carrier protein] reductase II: LZK98_00535. Alternatively: Butyryl-[acp] + NADP+ <=> But-2-enoyl-[acyl-carrier protein] + NADPH + H+ (R04430, EC 1.3.1.10). Catalysed by enoyl-[acyl-carrier protein] reductase I: fabI.
(5) Butyryl-[acp] + Malonyl-[acyl-carrier protein] <=> 3-Oxohexanoyl-[acp]. Butyryl-[acp] + Malonyl-[acyl-carrier protein] <=> 3-Oxohexanoyl-[acp] + CO2 + Acyl-carrier protein (R04952, EC 2.3.1.179). Catalysed by 3-oxoacyl-[acyl-carrier-protein] synthase II: fabF.
(6) 3-Oxohexanoyl-[acp] <=> (3R)-3-Hydroxyhexanoyl-[acyl-carrier protein]. (3R)-3-Hydroxyhexanoyl-[acyl-carrier protein] + NADP+ <=> 3-Oxohexanoyl-[acp] + NADPH + H+ (R04953, EC 1.1.1.100). Catalysed by 3-oxoacyl-[acyl-carrier protein] reductase: LZK98_10490, fabG, LZK98_13090, LZK98_19940.
(7) (3R)-3-Hydroxyhexanoyl-[acyl-carrier protein] <=> trans-Hex-2-enoyl-[acp]. (3R)-3-Hydroxyhexanoyl-[acyl-carrier protein] <=> trans-Hex-2-enoyl-[acp] + H2O (R04954, EC 4.2.1.59). Catalysed by 3-hydroxyacyl-[acyl-carrier-protein] dehydratase: fabZ.
(8) trans-Hex-2-enoyl-[acp] <=> Hexanoyl-[acp]. Hexanoyl-[acp] + NAD+ <=> trans-Hex-2-enoyl-[acp] + NADH + H+ (R04955, EC 1.3.1.9). Catalysed by enoyl-[acyl-carrier protein] reductase I: fabI; enoyl-[acyl-carrier protein] reductase II: LZK98_00535. Alternatively: Hexanoyl-[acp] + NADP+ <=> trans-Hex-2-enoyl-[acp] + NADPH + H+ (R04956, EC 1.3.1.10). Catalysed by enoyl-[acyl-carrier protein] reductase I: fabI.
(9) Hexanoyl-[acp] + Malonyl-[acyl-carrier protein] <=> 3-Oxooctanoyl-[acp]. Hexanoyl-[acp] + Malonyl-[acyl-carrier protein] <=> 3-Oxooctanoyl-[acp] + CO2 + Acyl-carrier protein (R04957, EC 2.3.1.179). Catalysed by 3-oxoacyl-[acyl-carrier-protein] synthase II: fabF.
(10) 3-Oxooctanoyl-[acp] <=> (3R)-3-Hydroxyoctanoyl-[acyl-carrier protein]. (3R)-3-Hydroxyoctanoyl-[acyl-carrier protein] + NADP+ <=> 3-Oxooctanoyl-[acp] + NADPH + H+ (R04536, EC 1.1.1.100). Catalysed by 3-oxoacyl-[acyl-carrier protein] reductase: LZK98_10490, fabG, LZK98_13090, LZK98_19940.
(11) (3R)-3-Hydroxyoctanoyl-[acyl-carrier protein] <=> trans-Oct-2-enoyl-[acp]. (3R)-3-Hydroxyoctanoyl-[acyl-carrier protein] <=> trans-Oct-2-enoyl-[acp] + H2O (R04537, EC 4.2.1.59). Catalysed by 3-hydroxyacyl-[acyl-carrier-protein] dehydratase: fabZ.
(12) trans-Oct-2-enoyl-[acp] <=> Octanoyl-[acp]. Octanoyl-[acp] + NAD+ <=> trans-Oct-2-enoyl-[acp] + NADH + H+ (R04958, EC 1.3.1.9). Catalysed by enoyl-[acyl-carrier protein] reductase I: fabI; enoyl-[acyl-carrier protein] reductase II: LZK98_00535. Alternatively: Octanoyl-[acp] + NADP+ <=> trans-Oct-2-enoyl-[acp] + NADPH + H+ (R04959, EC 1.3.1.10). Catalysed by enoyl-[acyl-carrier protein] reductase I: fabI.
(13) Octanoyl-[acp] + Malonyl-[acyl-carrier protein] <=> 3-Oxodecanoyl-[acp]. Octanoyl-[acp] + Malonyl-[acyl-carrier protein] <=> 3-Oxodecanoyl-[acp] + CO2 + Acyl-carrier protein (R04960, EC 2.3.1.179). Catalysed by 3-oxoacyl-[acyl-carrier-protein] synthase II: fabF.
(14) 3-Oxodecanoyl-[acp] <=> (3R)-3-Hydroxydecanoyl-[acyl-carrier protein]. (3R)-3-Hydroxydecanoyl-[acyl-carrier protein] + NADP+ <=> 3-Oxodecanoyl-[acp] + NADPH (R04534, EC 1.1.1.100). Catalysed by 3-oxoacyl-[acyl-carrier protein] reductase: LZK98_10490, fabG, LZK98_13090, LZK98_19940.
(15) (3R)-3-Hydroxydecanoyl-[acyl-carrier protein] <=> trans-Dec-2-enoyl-[acp]. (3R)-3-Hydroxydecanoyl-[acyl-carrier protein] <=> trans-Dec-2-enoyl-[acp] + H2O (R04535, EC 4.2.1.59). Catalysed by 3-hydroxyacyl-[acyl-carrier-protein] dehydratase: fabZ.
(16) trans-Dec-2-enoyl-[acp] <=> Decanoyl-[acp]. Decanoyl-[acp] + NAD+ <=> trans-Dec-2-enoyl-[acp] + NADH + H+ (R04961, EC 1.3.1.9). Catalysed by enoyl-[acyl-carrier protein] reductase I: fabI; enoyl-[acyl-carrier protein] reductase II: LZK98_00535. Alternatively: Decanoyl-[acp] + NADP+ <=> trans-Dec-2-enoyl-[acp] + NADPH + H+ (R04962, EC 1.3.1.10). Catalysed by enoyl-[acyl-carrier protein] reductase I: fabI.
(17) Decanoyl-[acp] + Malonyl-[acyl-carrier protein] <=> 3-Oxododecanoyl-[acp]. Decanoyl-[acp] + Malonyl-[acyl-carrier protein] <=> 3-Oxododecanoyl-[acp] + CO2 + Acyl-carrier protein (R04963, EC 2.3.1.179). Catalysed by 3-oxoacyl-[acyl-carrier-protein] synthase II: fabF.
(18) 3-Oxododecanoyl-[acp] <=> (3R)-3-Hydroxydodecanoyl-[acyl-carrier protein]. (3R)-3-Hydroxydodecanoyl-[acyl-carrier protein] + NADP+ <=> 3-Oxododecanoyl-[acp] + NADPH + H+ (R04964, EC 1.1.1.100). Catalysed by 3-oxoacyl-[acyl-carrier protein] reductase: LZK98_10490, fabG, LZK98_13090, LZK98_19940.
(19) (3R)-3-Hydroxydodecanoyl-[acyl-carrier protein] <=> trans-Dodec-2-enoyl-[acp]. (3R)-3-Hydroxydodecanoyl-[acyl-carrier protein] <=> trans-Dodec-2-enoyl-[acp] + H2O (R04965, EC 4.2.1.59). Catalysed by 3-hydroxyacyl-[acyl-carrier-protein] dehydratase: fabZ.
(20) trans-Dodec-2-enoyl-[acp] <=> Dodecanoyl-[acyl-carrier protein]. Dodecanoyl-[acyl-carrier protein] + NAD+ <=> trans-Dodec-2-enoyl-[acp] + NADH + H+ (R04724, EC 1.3.1.9). Catalysed by enoyl-[acyl-carrier protein] reductase I: fabI; enoyl-[acyl-carrier protein] reductase II: LZK98_00535. Alternatively: Dodecanoyl-[acyl-carrier protein] + NADP+ <=> trans-Dodec-2-enoyl-[acp] + NADPH + H+ (R04725, EC 1.3.1.10). Catalysed by enoyl-[acyl-carrier protein] reductase I: fabI.
(21) Dodecanoyl-[acyl-carrier protein] + Malonyl-[acyl-carrier protein] <=> 3-Oxotetradecanoyl-[acp]. Dodecanoyl-[acyl-carrier protein] + Malonyl-[acyl-carrier protein] <=> 3-Oxotetradecanoyl-[acp] + CO2 + Acyl-carrier protein (R04726, EC 2.3.1.179). Catalysed by 3-oxoacyl-[acyl-carrier-protein] synthase II: fabF.
(22) 3-Oxotetradecanoyl-[acp] <=> (3R)-3-Hydroxytetradecanoyl-[acyl-carrier protein]. (3R)-3-Hydroxytetradecanoyl-[acyl-carrier protein] + NADP+ <=> 3-Oxotetradecanoyl-[acp] + NADPH + H+ (R04566, EC 1.1.1.100). Catalysed by 3-oxoacyl-[acyl-carrier protein] reductase: LZK98_10490, fabG, LZK98_13090, LZK98_19940.
(23) (3R)-3-Hydroxytetradecanoyl-[acyl-carrier protein] <=> trans-Tetradec-2-enoyl-[acp]. (3R)-3-Hydroxytetradecanoyl-[acyl-carrier protein] <=> trans-Tetradec-2-enoyl-[acp] + H2O (R04568, EC 4.2.1.59). Catalysed by 3-hydroxyacyl-[acyl-carrier-protein] dehydratase: fabZ.
(24) trans-Tetradec-2-enoyl-[acp] <=> Tetradecanoyl-[acp]. Tetradecanoyl-[acp] + NAD+ <=> trans-Tetradec-2-enoyl-[acp] + NADH + H+ (R04966, EC 1.3.1.9). Catalysed by enoyl-[acyl-carrier protein] reductase I: fabI; enoyl-[acyl-carrier protein] reductase II: LZK98_00535. Alternatively: Tetradecanoyl-[acp] + NADP+ <=> trans-Tetradec-2-enoyl-[acp] + NADPH + H+ (R04967, EC 1.3.1.10). Catalysed by enoyl-[acyl-carrier protein] reductase I: fabI.
(25) Tetradecanoyl-[acp] + Malonyl-[acyl-carrier protein] <=> 3-Oxohexadecanoyl-[acp]. Tetradecanoyl-[acp] + Malonyl-[acyl-carrier protein] <=> 3-Oxohexadecanoyl-[acp] + CO2 + Acyl-carrier protein (R04968, EC 2.3.1.179). Catalysed by 3-oxoacyl-[acyl-carrier-protein] synthase II: fabF.
(26) 3-Oxohexadecanoyl-[acp] <=> (3R)-3-Hydroxypalmitoyl-[acyl-carrier protein]. (3R)-3-Hydroxypalmitoyl-[acyl-carrier protein] + NADP+ <=> 3-Oxohexadecanoyl-[acp] + NADPH + H+ (R04543, EC 1.1.1.100). Catalysed by 3-oxoacyl-[acyl-carrier protein] reductase: LZK98_10490, fabG, LZK98_13090, LZK98_19940.
(27) (3R)-3-Hydroxypalmitoyl-[acyl-carrier protein] <=> trans-Hexadec-2-enoyl-[acp]. (3R)-3-Hydroxypalmitoyl-[acyl-carrier protein] <=> trans-Hexadec-2-enoyl-[acp] + H2O (R04544, EC 4.2.1.59). Catalysed by 3-hydroxyacyl-[acyl-carrier-protein] dehydratase: fabZ.
(28) trans-Hexadec-2-enoyl-[acp] <=> Hexadecanoyl-[acp]. Hexadecanoyl-[acp] + NAD+ <=> trans-Hexadec-2-enoyl-[acp] + NADH + H+ (R04969, EC 1.3.1.9). Catalysed by enoyl-[acyl-carrier protein] reductase I: fabI; enoyl-[acyl-carrier protein] reductase II: LZK98_00535. Alternatively: Hexadecanoyl-[acp] + NADP+ <=> trans-Hexadec-2-enoyl-[acp] + NADPH + H+ (R04970, EC 1.3.1.10). Catalysed by enoyl-[acyl-carrier protein] reductase I: fabI.

[beta-Oxidation (module M00087, complete in this genome)]
(1) Palmitoyl-CoA <=> trans-Hexadec-2-enoyl-CoA. Palmitoyl-CoA + FAD <=> trans-Hexadec-2-enoyl-CoA + FADH2 (R01279, EC 1.3.8.7). Catalysed by acyl-CoA dehydrogenase: LZK98_12700, LZK98_12740.
(2) trans-Hexadec-2-enoyl-CoA <=> (S)-3-Hydroxyhexadecanoyl-CoA. (S)-3-Hydroxyhexadecanoyl-CoA <=> trans-Hexadec-2-enoyl-CoA + H2O (R04738, EC 4.2.1.17). Catalysed by enoyl-CoA hydratase: LZK98_18360.
(3) (S)-3-Hydroxyhexadecanoyl-CoA <=> 3-Oxopalmitoyl-CoA. (S)-3-Hydroxyhexadecanoyl-CoA + NAD+ <=> 3-Oxopalmitoyl-CoA + NADH + H+ (R04737, EC 1.1.1.35). Catalysed by 3-hydroxyacyl-CoA dehydrogenase: LZK98_12690.
(4) 3-Oxopalmitoyl-CoA <=> Tetradecanoyl-CoA + Acetyl-CoA. Reaction R03991. No gene is listed for this step.
(5) Tetradecanoyl-CoA <=> trans-Tetradec-2-enoyl-CoA. Tetradecanoyl-CoA + FAD <=> trans-Tetradec-2-enoyl-CoA + FADH2 (R03990, EC 1.3.8.7). Catalysed by acyl-CoA dehydrogenase: LZK98_12700, LZK98_12740.
(6) trans-Tetradec-2-enoyl-CoA <=> (S)-3-Hydroxytetradecanoyl-CoA. (S)-3-Hydroxytetradecanoyl-CoA <=> trans-Tetradec-2-enoyl-CoA + H2O (R04740, EC 4.2.1.17). Catalysed by enoyl-CoA hydratase: LZK98_18360.
(7) (S)-3-Hydroxytetradecanoyl-CoA <=> 3-Oxotetradecanoyl-CoA. (S)-3-Hydroxytetradecanoyl-CoA + NAD+ <=> 3-Oxotetradecanoyl-CoA + NADH (R04739, EC 1.1.1.35). Catalysed by 3-hydroxyacyl-CoA dehydrogenase: LZK98_12690.
(8) 3-Oxotetradecanoyl-CoA <=> Lauroyl-CoA + Acetyl-CoA. Reaction R03858. No gene is listed for this step.
(9) Lauroyl-CoA <=> 2-trans-Dodecenoyl-CoA. Lauroyl-CoA + FAD <=> 2-trans-Dodecenoyl-CoA + FADH2 (R03857, EC 1.3.8.7). Catalysed by acyl-CoA dehydrogenase: LZK98_12700, LZK98_12740.
(10) 2-trans-Dodecenoyl-CoA <=> (S)-3-Hydroxydodecanoyl-CoA. (S)-3-Hydroxydodecanoyl-CoA <=> 2-trans-Dodecenoyl-CoA + H2O (R04170, EC 4.2.1.17). Catalysed by enoyl-CoA hydratase: LZK98_18360.
(11) (S)-3-Hydroxydodecanoyl-CoA <=> 3-Oxododecanoyl-CoA. (S)-3-Hydroxydodecanoyl-CoA + NAD+ <=> 3-Oxododecanoyl-CoA + NADH + H+ (R04741, EC 1.1.1.35). Catalysed by 3-hydroxyacyl-CoA dehydrogenase: LZK98_12690.
(12) 3-Oxododecanoyl-CoA <=> Decanoyl-CoA + Acetyl-CoA. Reaction R04742. No gene is listed for this step.
(13) Decanoyl-CoA <=> trans-Dec-2-enoyl-CoA. Decanoyl-CoA + FAD <=> trans-Dec-2-enoyl-CoA + FADH2 (R04754, EC 1.3.8.7). Catalysed by acyl-CoA dehydrogenase: LZK98_12700, LZK98_12740.
(14) trans-Dec-2-enoyl-CoA <=> (S)-Hydroxydecanoyl-CoA. (S)-Hydroxydecanoyl-CoA <=> trans-Dec-2-enoyl-CoA + H2O (R04744, EC 4.2.1.17). Catalysed by enoyl-CoA hydratase: LZK98_18360.
(15) (S)-Hydroxydecanoyl-CoA <=> 3-Oxodecanoyl-CoA. (S)-Hydroxydecanoyl-CoA + NAD+ <=> 3-Oxodecanoyl-CoA + NADH + H+ (R04743, EC 1.1.1.35). Catalysed by 3-hydroxyacyl-CoA dehydrogenase: LZK98_12690.
(16) 3-Oxodecanoyl-CoA <=> Octanoyl-CoA + Acetyl-CoA. Reaction R03778. No gene is listed for this step.
(17) Octanoyl-CoA <=> trans-Oct-2-enoyl-CoA. Octanoyl-CoA + FAD <=> trans-Oct-2-enoyl-CoA + FADH2 (R03777, EC 1.3.8.7). Catalysed by acyl-CoA dehydrogenase: LZK98_12700, LZK98_12740.
(18) trans-Oct-2-enoyl-CoA <=> (S)-3-Hydroxyoctanoyl-CoA. (S)-3-Hydroxyoctanoyl-CoA <=> trans-Oct-2-enoyl-CoA + H2O (R04746, EC 4.2.1.17). Catalysed by enoyl-CoA hydratase: LZK98_18360.
(19) (S)-3-Hydroxyoctanoyl-CoA <=> 3-Oxooctanoyl-CoA. (S)-3-Hydroxyoctanoyl-CoA + NAD+ <=> 3-Oxooctanoyl-CoA + NADH + H+ (R04745, EC 1.1.1.35). Catalysed by 3-hydroxyacyl-CoA dehydrogenase: LZK98_12690.
(20) 3-Oxooctanoyl-CoA <=> Hexanoyl-CoA + Acetyl-CoA. Reaction R04747. No gene is listed for this step.
(21) Hexanoyl-CoA <=> trans-Hex-2-enoyl-CoA. Hexanoyl-CoA + FAD <=> trans-Hex-2-enoyl-CoA + FADH2 (R04751, EC 1.3.8.7). Catalysed by acyl-CoA dehydrogenase: LZK98_12700, LZK98_12740.
(22) trans-Hex-2-enoyl-CoA <=> (S)-Hydroxyhexanoyl-CoA. (S)-Hydroxyhexanoyl-CoA <=> trans-Hex-2-enoyl-CoA + H2O (R04749, EC 4.2.1.17). Catalysed by enoyl-CoA hydratase: LZK98_18360.
(23) (S)-Hydroxyhexanoyl-CoA <=> 3-Oxohexanoyl-CoA. (S)-Hydroxyhexanoyl-CoA + NAD+ <=> 3-Oxohexanoyl-CoA + NADH + H+ (R04748, EC 1.1.1.35). Catalysed by 3-hydroxyacyl-CoA dehydrogenase: LZK98_12690.
(24) 3-Oxohexanoyl-CoA <=> Butanoyl-CoA + Acetyl-CoA. Acetyl-CoA + Butanoyl-CoA <=> CoA + 3-Oxohexanoyl-CoA (R01177, EC 2.3.1.9). Catalysed by acetyl-CoA C-acetyltransferase: LZK98_07085, LZK98_08035, LZK98_14560.
(25) Butanoyl-CoA <=> Crotonoyl-CoA. Butanoyl-CoA + FAD <=> FADH2 + Crotonoyl-CoA (R01175, EC 1.3.8.7). Catalysed by acyl-CoA dehydrogenase: LZK98_12700, LZK98_12740.
(26) Crotonoyl-CoA <=> (S)-3-Hydroxybutanoyl-CoA. (S)-3-Hydroxybutanoyl-CoA <=> Crotonoyl-CoA + H2O (R03026, EC 4.2.1.17). Catalysed by enoyl-CoA hydratase: LZK98_18360.
(27) (S)-3-Hydroxybutanoyl-CoA <=> Acetoacetyl-CoA. (S)-3-Hydroxybutanoyl-CoA + NAD+ <=> Acetoacetyl-CoA + NADH + H+ (R01975, EC 1.1.1.35). Catalysed by 3-hydroxyacyl-CoA dehydrogenase: LZK98_12690.
(28) Acetoacetyl-CoA <=> Acetyl-CoA. 2 Acetyl-CoA <=> CoA + Acetoacetyl-CoA (R00238, EC 2.3.1.9). Catalysed by acetyl-CoA C-acetyltransferase: LZK98_07085, LZK98_08035, LZK98_14560.

[Citrate cycle (TCA cycle, Krebs cycle) (module M00009, complete in this genome)]
(1) Acetyl-CoA + Oxaloacetate <=> Citrate. Citrate + CoA <=> Acetyl-CoA + H2O + Oxaloacetate (R00351, EC 2.3.3.1). Catalysed by citrate synthase: LZK98_10520.
(2) Citrate <=> Isocitrate. Citrate <=> cis-Aconitate + H2O (R01325, EC 4.2.1.3). Catalysed by aconitate hydratase: acnA (LZK98_05370). Then: Isocitrate <=> cis-Aconitate + H2O (R01900, EC 4.2.1.3). Catalysed by aconitate hydratase: acnA. Alternatively: Citrate <=> Isocitrate (R01324, EC 4.2.1.3). Catalysed by aconitate hydratase: acnA.
(3) Isocitrate <=> 2-Oxoglutarate. Isocitrate + NADP+ <=> Oxalosuccinate + NADPH + H+ (R01899, EC 1.1.1.42). Catalysed by isocitrate dehydrogenase: LZK98_12390. Then: Oxalosuccinate <=> 2-Oxoglutarate + CO2 (R00268, EC 1.1.1.42). Catalysed by isocitrate dehydrogenase: LZK98_12390. Alternatively: Isocitrate + NADP+ <=> 2-Oxoglutarate + CO2 + NADPH + H+ (R00267, EC 1.1.1.42). Catalysed by isocitrate dehydrogenase: LZK98_12390.
(4) 2-Oxoglutarate + Enzyme N6-(lipoyl)lysine => [Dihydrolipoyllysine-residue succinyltransferase] S-succinyldihydrolipoyllysine. 2-Oxoglutarate + Thiamin diphosphate <=> 3-Carboxy-1-hydroxypropyl-ThPP + CO2 (R00621, EC 1.2.4.2). Catalysed by 2-oxoglutarate dehydrogenase E1 component: LZK98_03050. Then: 3-Carboxy-1-hydroxypropyl-ThPP + Enzyme N6-(lipoyl)lysine <=> [Dihydrolipoyllysine-residue succinyltransferase] S-succinyldihydrolipoyllysine + Thiamin diphosphate (R03316, EC 1.2.4.2). Catalysed by 2-oxoglutarate dehydrogenase E1 component: LZK98_03050. Alternatively: 2-Oxoglutarate + Enzyme N6-(lipoyl)lysine <=> [Dihydrolipoyllysine-residue succinyltransferase] S-succinyldihydrolipoyllysine + CO2 (R01700, EC 1.2.4.2). Catalysed by 2-oxoglutarate dehydrogenase E1 component: LZK98_03050.
(5) [Dihydrolipoyllysine-residue succinyltransferase] S-succinyldihydrolipoyllysine => Succinyl-CoA + Enzyme N6-(dihydrolipoyl)lysine. Succinyl-CoA + Enzyme N6-(dihydrolipoyl)lysine <=> CoA + [Dihydrolipoyllysine-residue succinyltransferase] S-succinyldihydrolipoyllysine (R02570, EC 2.3.1.61). Catalysed by 2-oxoglutarate dehydrogenase E2 component (dihydrolipoamide succinyltransferase): odhB (LZK98_03055).
(6) Enzyme N6-(dihydrolipoyl)lysine <=> Enzyme N6-(lipoyl)lysine. Enzyme N6-(dihydrolipoyl)lysine + NAD+ <=> Enzyme N6-(lipoyl)lysine + NADH + H+ (R07618, EC 1.8.1.4). Catalysed by dihydrolipoyl dehydrogenase: lpdA (LZK98_03060), lpdA (LZK98_18230).
- Alternative to steps 4-5: 2-Oxoglutarate <=> Succinyl-CoA. 2 Reduced ferredoxin + Succinyl-CoA + CO2 + 2 H+ <=> 2 Oxidized ferredoxin + 2-Oxoglutarate + CoA (R01197, EC 1.2.7.11, 1.2.7.3). Catalysed by 2-oxoglutarate/2-oxoacid ferredoxin oxidoreductase subunit alpha: LZK98_10100; 2-oxoglutarate/2-oxoacid ferredoxin oxidoreductase subunit beta: LZK98_10105.
(7) Succinyl-CoA <=> Succinate. ATP + Succinate + CoA <=> ADP + Orthophosphate + Succinyl-CoA (R00405, EC 6.2.1.5). Catalysed by succinyl-CoA synthetase alpha subunit: sucD (LZK98_03045); succinyl-CoA synthetase beta subunit: sucC (LZK98_01610).
(8) Succinate <=> Fumarate. Quinone + Succinate <=> Hydroquinone + Fumarate (R02164, EC 1.3.5.1). Catalysed by succinate dehydrogenase flavoprotein subunit: sdhA (LZK98_02305); succinate dehydrogenase iron-sulfur subunit: LZK98_03020; succinate dehydrogenase cytochrome b subunit: sdhC (LZK98_02315); succinate dehydrogenase membrane anchor subunit: sdhD (LZK98_02310).
(9) Fumarate <=> (S)-Malate. (S)-Malate <=> Fumarate + H2O (R01082, EC 4.2.1.2). Catalysed by fumarate hydratase, class I: LZK98_19090; fumarate hydratase, class II: fumC (LZK98_07725).
(10) (S)-Malate <=> Oxaloacetate. (S)-Malate + NAD+ <=> Oxaloacetate + NADH + H+ (R00342, EC 1.1.1.37). Catalysed by malate dehydrogenase: mdh (LZK98_03035).

[Tetrahydrofolate biosynthesis, GTP => THF (module M00126, complete in this genome)]
(1) GTP <=> Formamidopyrimidine nucleoside triphosphate. GTP + H2O <=> Formamidopyrimidine nucleoside triphosphate (R00428, EC 3.5.4.16). Catalysed by GTP cyclohydrolase IA: folE (LZK98_13350).
(2) Formamidopyrimidine nucleoside triphosphate <=> 2,5-Diaminopyrimidine nucleoside triphosphate. Formamidopyrimidine nucleoside triphosphate + H2O <=> 2,5-Diaminopyrimidine nucleoside triphosphate + Formate (R05046, EC 3.5.4.16). Catalysed by GTP cyclohydrolase IA: folE.
(3) 2,5-Diaminopyrimidine nucleoside triphosphate <=> 2,5-Diamino-6-(5'-triphosphoryl-3',4'-trihydroxy-2'-oxopentyl)-amino-4-oxopyrimidine (R05048, EC 3.5.4.16). Catalysed by GTP cyclohydrolase IA: folE.
(4) 2,5-Diamino-6-(5'-triphosphoryl-3',4'-trihydroxy-2'-oxopentyl)-amino-4-oxopyrimidine <=> 7,8-Dihydroneopterin 3'-triphosphate. 7,8-Dihydroneopterin 3'-triphosphate + H2O <=> 2,5-Diamino-6-(5'-triphosphoryl-3',4'-trihydroxy-2'-oxopentyl)-amino-4-oxopyrimidine (R04639, EC 3.5.4.16). Catalysed by GTP cyclohydrolase IA: folE.
(5) 7,8-Dihydroneopterin 3'-triphosphate <=> Dihydroneopterin phosphate. Reaction R04638. No gene is listed for this step.
(6) Dihydroneopterin phosphate <=> 7,8-Dihydroneopterin. Reaction R04621. No gene is listed for this step.
- Alternative to steps 5-6: 7,8-Dihydroneopterin 3'-triphosphate <=> 7,8-Dihydroneopterin. 7,8-Dihydroneopterin 3'-triphosphate + 3 H2O <=> 7,8-Dihydroneopterin + 3 Orthophosphate (R04620, EC 3.1.3.1). Catalysed by alkaline phosphatase D: LZK98_03795, LZK98_08570.
(7) 7,8-Dihydroneopterin <=> 6-(Hydroxymethyl)-7,8-dihydropterin. 7,8-Dihydroneopterin <=> Glycolaldehyde + 6-(Hydroxymethyl)-7,8-dihydropterin (R03504, EC 4.1.2.25). Catalysed by 7,8-dihydroneopterin aldolase/epimerase/oxygenase: LZK98_09135.
(8) 6-(Hydroxymethyl)-7,8-dihydropterin <=> 6-Hydroxymethyl-7,8-dihydropterin diphosphate. ATP + 6-(Hydroxymethyl)-7,8-dihydropterin <=> AMP + 6-Hydroxymethyl-7,8-dihydropterin diphosphate (R03503, EC 2.7.6.3). Catalysed by 2-amino-4-hydroxy-6-hydroxymethyldihydropteridine diphosphokinase: folK (LZK98_19175).
(9) From the product of step 7: 6-(Hydroxymethyl)-7,8-dihydropterin <=> Dihydropteroate. 6-(Hydroxymethyl)-7,8-dihydropterin + 4-Aminobenzoate <=> Dihydropteroate + H2O (R03066, EC 2.5.1.15). Catalysed by dihydropteroate synthase: folP (LZK98_02395).
(10) From the product of step 8: 6-Hydroxymethyl-7,8-dihydropterin diphosphate <=> Dihydropteroate. 6-Hydroxymethyl-7,8-dihydropterin diphosphate + 4-Aminobenzoate <=> Diphosphate + Dihydropteroate (R03067, EC 2.5.1.15). Catalysed by dihydropteroate synthase: folP.
(11) Dihydropteroate <=> Dihydrofolate. ATP + Dihydropteroate + L-Glutamate <=> ADP + Orthophosphate + Dihydrofolate (R02237, EC 6.3.2.12, 6.3.2.17). Catalysed by dihydrofolate synthase / folylpolyglutamate synthase: LZK98_12850.
(12) Dihydrofolate <=> Tetrahydrofolate. Tetrahydrofolate + NAD+ <=> Dihydrofolate + NADH + H+ (R00936, EC 1.5.1.3). Catalysed by dihydrofolate reductase: LZK98_00005. Alternatively: Tetrahydrofolate + NADP+ <=> Dihydrofolate + NADPH + H+ (R00939, EC 1.5.1.3). Catalysed by dihydrofolate reductase: LZK98_00005.

[De novo purine biosynthesis, PRPP + glutamine => IMP (module M00048, complete in this genome)]
(1) 5-Phospho-alpha-D-ribose 1-diphosphate + L-Glutamine <=> 5-Phosphoribosylamine. 5-Phosphoribosylamine + Diphosphate + L-Glutamate <=> L-Glutamine + 5-Phospho-alpha-D-ribose 1-diphosphate + H2O (R01072, EC 2.4.2.14). Catalysed by amidophosphoribosyltransferase: purF (LZK98_10125).
(2) 5-Phosphoribosylamine <=> 5'-Phosphoribosylglycinamide. ATP + 5-Phosphoribosylamine + Glycine <=> ADP + Orthophosphate + 5'-Phosphoribosylglycinamide (R04144, EC 6.3.4.13). Catalysed by phosphoribosylamine---glycine ligase: purD (LZK98_19405).
(3) 5'-Phosphoribosylglycinamide <=> 5'-Phosphoribosyl-N-formylglycinamide. 10-Formyltetrahydrofolate + 5'-Phosphoribosylglycinamide <=> Tetrahydrofolate + 5'-Phosphoribosyl-N-formylglycinamide (R04325, EC 2.1.2.2). Catalysed by phosphoribosylglycinamide formyltransferase 1: purN (LZK98_11195). Alternatively: Formate + ATP + 5'-Phosphoribosylglycinamide <=> ADP + Orthophosphate + 5'-Phosphoribosyl-N-formylglycinamide (R06974, EC 6.3.1.21). Catalysed by phosphoribosylglycinamide formyltransferase 2: purT (LZK98_14950).
(4) 5'-Phosphoribosyl-N-formylglycinamide <=> 2-(Formamido)-N1-(5'-phosphoribosyl)acetamidine. ATP + 5'-Phosphoribosyl-N-formylglycinamide + L-Glutamine + H2O <=> ADP + Orthophosphate + 2-(Formamido)-N1-(5'-phosphoribosyl)acetamidine + L-Glutamate (R04463, EC 6.3.5.3). Catalysed by phosphoribosylformylglycinamidine synthase subunit PurS: purS (LZK98_09945); phosphoribosylformylglycinamidine synthase subunit PurQ / glutaminase: purQ (LZK98_09940); phosphoribosylformylglycinamidine synthase subunit PurL: purL (LZK98_07020).
(5) 2-(Formamido)-N1-(5'-phosphoribosyl)acetamidine <=> Aminoimidazole ribotide. ATP + 2-(Formamido)-N1-(5'-phosphoribosyl)acetamidine <=> ADP + Orthophosphate + Aminoimidazole ribotide (R04208, EC 6.3.3.1). Catalysed by phosphoribosylformylglycinamidine cyclo-ligase: purM (LZK98_11200).
(6) Aminoimidazole ribotide <=> 5-Carboxyamino-1-(5-phospho-D-ribosyl)imidazole. ATP + Aminoimidazole ribotide + HCO3- <=> ADP + Orthophosphate + 5-Carboxyamino-1-(5-phospho-D-ribosyl)imidazole (R07404, EC 6.3.4.18). Catalysed by 5-(carboxyamino)imidazole ribonucleotide synthase: LZK98_19350.
(7) 5-Carboxyamino-1-(5-phospho-D-ribosyl)imidazole <=> 1-(5-Phospho-D-ribosyl)-5-amino-4-imidazolecarboxylate (R07405, EC 5.4.99.18). Catalysed by 5-(carboxyamino)imidazole ribonucleotide mutase: purE (LZK98_19345).
(8) 1-(5-Phospho-D-ribosyl)-5-amino-4-imidazolecarboxylate <=> 1-(5'-Phosphoribosyl)-5-amino-4-(N-succinocarboxamide)-imidazole. ATP + 1-(5-Phospho-D-ribosyl)-5-amino-4-imidazolecarboxylate + L-Aspartate <=> ADP + Orthophosphate + 1-(5'-Phosphoribosyl)-5-amino-4-(N-succinocarboxamide)-imidazole (R04591, EC 6.3.2.6). Catalysed by phosphoribosylaminoimidazole-succinocarboxamide synthase: LZK98_09955.
(9) 1-(5'-Phosphoribosyl)-5-amino-4-(N-succinocarboxamide)-imidazole <=> 1-(5'-Phosphoribosyl)-5-amino-4-imidazolecarboxamide. 1-(5'-Phosphoribosyl)-5-amino-4-(N-succinocarboxamide)-imidazole <=> Fumarate + 1-(5'-Phosphoribosyl)-5-amino-4-imidazolecarboxamide (R04559, EC 4.3.2.2). Catalysed by adenylosuccinate lyase: purB (LZK98_16285).
(10) 1-(5'-Phosphoribosyl)-5-amino-4-imidazolecarboxamide <=> 1-(5'-Phosphoribosyl)-5-formamido-4-imidazolecarboxamide. 10-Formyltetrahydrofolate + 1-(5'-Phosphoribosyl)-5-amino-4-imidazolecarboxamide <=> Tetrahydrofolate + 1-(5'-Phosphoribosyl)-5-formamido-4-imidazolecarboxamide (R04560, EC 2.1.2.3). Catalysed by phosphoribosylaminoimidazolecarboxamide formyltransferase / IMP cyclohydrolase: purH (LZK98_01970).
(11) 1-(5'-Phosphoribosyl)-5-formamido-4-imidazolecarboxamide <=> IMP. IMP + H2O <=> 1-(5'-Phosphoribosyl)-5-formamido-4-imidazolecarboxamide (R01127, EC 3.5.4.10). Catalysed by phosphoribosylaminoimidazolecarboxamide formyltransferase / IMP cyclohydrolase: purH.

[Valine/isoleucine biosynthesis, pyruvate => valine / 2-oxobutanoate => isoleucine (module M00019, complete in this genome)]
(1) Pyruvate <=> (S)-2-Acetolactate. (S)-2-Acetolactate + CO2 <=> 2 Pyruvate (R00226, EC 2.2.1.6). Catalysed by acetolactate synthase I/II/III large subunit: LZK98_06430, LZK98_13310; acetolactate synthase I/III small subunit: ilvN (LZK98_13315).
(2) (S)-2-Acetolactate <=> 3-Hydroxy-3-methyl-2-oxobutanoic acid (R05071, EC 1.1.1.86). Catalysed by ketol-acid reductoisomerase: ilvC (LZK98_13320).
(3) 3-Hydroxy-3-methyl-2-oxobutanoic acid => (R)-2,3-Dihydroxy-3-methylbutanoate. (R)-2,3-Dihydroxy-3-methylbutanoate + NADP+ <=> 3-Hydroxy-3-methyl-2-oxobutanoic acid + NADPH + H+ (R04440, EC 1.1.1.86). Catalysed by ketol-acid reductoisomerase: ilvC.
- Alternative to steps 2-3: (S)-2-Acetolactate => (R)-2,3-Dihydroxy-3-methylbutanoate. (R)-2,3-Dihydroxy-3-methylbutanoate + NADP+ <=> (S)-2-Acetolactate + NADPH + H+ (R04439, EC 1.1.1.86). Catalysed by ketol-acid reductoisomerase: ilvC.
(4) (R)-2,3-Dihydroxy-3-methylbutanoate <=> 3-Methyl-2-oxobutanoic acid. (R)-2,3-Dihydroxy-3-methylbutanoate <=> 3-Methyl-2-oxobutanoic acid + H2O (R04441, EC 4.2.1.9). Catalysed by dihydroxy-acid dehydratase: ilvD (LZK98_11010).
(5) 3-Methyl-2-oxobutanoic acid <=> L-Valine. L-Valine + 2-Oxoglutarate <=> 3-Methyl-2-oxobutanoic acid + L-Glutamate (R01214, EC 2.6.1.42). Catalysed by branched-chain amino acid aminotransferase: LZK98_17025.
(6) New starting compound: 2-Oxobutanoate <=> (S)-2-Aceto-2-hydroxybutanoate. Pyruvate + 2-Oxobutanoate <=> (S)-2-Aceto-2-hydroxybutanoate + CO2 (R08648, EC 2.2.1.6). Catalysed by acetolactate synthase I/II/III large subunit: LZK98_06430, LZK98_13310; acetolactate synthase I/III small subunit: ilvN.
(7) (S)-2-Aceto-2-hydroxybutanoate <=> (R)-3-Hydroxy-3-methyl-2-oxopentanoate (R05069, EC 1.1.1.86). Catalysed by ketol-acid reductoisomerase: ilvC.
(8) (R)-3-Hydroxy-3-methyl-2-oxopentanoate => (R)-2,3-Dihydroxy-3-methylpentanoate. (R)-2,3-Dihydroxy-3-methylpentanoate + NADP+ <=> (R)-3-Hydroxy-3-methyl-2-oxopentanoate + NADPH + H+ (R05068, EC 1.1.1.86). Catalysed by ketol-acid reductoisomerase: ilvC.
(9) (R)-2,3-Dihydroxy-3-methylpentanoate <=> (S)-3-Methyl-2-oxopentanoic acid. (R)-2,3-Dihydroxy-3-methylpentanoate <=> (S)-3-Methyl-2-oxopentanoic acid + H2O (R05070, EC 4.2.1.9). Catalysed by dihydroxy-acid dehydratase: ilvD.
(10) (S)-3-Methyl-2-oxopentanoic acid <=> L-Isoleucine. L-Isoleucine + 2-Oxoglutarate <=> (S)-3-Methyl-2-oxopentanoic acid + L-Glutamate (R02199, EC 2.6.1.42). Catalysed by branched-chain amino acid aminotransferase: LZK98_17025.

[Histidine biosynthesis, PRPP => histidine (module M00026, complete in this genome)]
(1) 5-Phospho-alpha-D-ribose 1-diphosphate <=> 1-(5-Phospho-D-ribosyl)-ATP. 1-(5-Phospho-D-ribosyl)-ATP + Diphosphate <=> ATP + 5-Phospho-alpha-D-ribose 1-diphosphate (R01071, EC 2.4.2.17). Catalysed by ATP phosphoribosyltransferase: hisG (LZK98_16530).
(2) 1-(5-Phospho-D-ribosyl)-ATP <=> Phosphoribosyl-AMP. 1-(5-Phospho-D-ribosyl)-ATP + H2O <=> Phosphoribosyl-AMP + Diphosphate (R04035, EC 3.6.1.31). Catalysed by phosphoribosyl-ATP pyrophosphohydrolase: LZK98_07685.
(3) Phosphoribosyl-AMP <=> 5-(5-Phospho-D-ribosylaminoformimino)-1-(5-phosphoribosyl)-imidazole-4-carboxamide. Phosphoribosyl-AMP + H2O <=> 5-(5-Phospho-D-ribosylaminoformimino)-1-(5-phosphoribosyl)-imidazole-4-carboxamide (R04037, EC 3.5.4.19). Catalysed by phosphoribosyl-AMP cyclohydrolase: hisI (LZK98_10140).
(4) 5-(5-Phospho-D-ribosylaminoformimino)-1-(5-phosphoribosyl)-imidazole-4-carboxamide <=> N-(5'-Phospho-D-1'-ribulosylformimino)-5-amino-1-(5''-phospho-D-ribosyl)-4-imidazolecarboxamide (R04640, EC 5.3.1.16). Catalysed by phosphoribosylformimino-5-aminoimidazole carboxamide ribotide isomerase: hisA (LZK98_07700).
(5) N-(5'-Phospho-D-1'-ribulosylformimino)-5-amino-1-(5''-phospho-D-ribosyl)-4-imidazolecarboxamide <=> D-erythro-1-(Imidazol-4-yl)glycerol 3-phosphate. N-(5'-Phospho-D-1'-ribulosylformimino)-5-amino-1-(5''-phospho-D-ribosyl)-4-imidazolecarboxamide + L-Glutamine <=> D-erythro-1-(Imidazol-4-yl)glycerol 3-phosphate + 1-(5'-Phosphoribosyl)-5-amino-4-imidazolecarboxamide + L-Glutamate (R04558, EC 4.3.2.10). Catalysed by imidazole glycerol-phosphate synthase subunit HisF: hisF (LZK98_07695), LZK98_15355; imidazole glycerol-phosphate synthase subunit HisH: hisH (LZK98_07705), hisH (LZK98_15370).
(6) D-erythro-1-(Imidazol-4-yl)glycerol 3-phosphate <=> 3-(Imidazol-4-yl)-2-oxopropyl phosphate. D-erythro-1-(Imidazol-4-yl)glycerol 3-phosphate <=> 3-(Imidazol-4-yl)-2-oxopropyl phosphate + H2O (R03457, EC 4.2.1.19). Catalysed by imidazoleglycerol-phosphate dehydratase: hisB (LZK98_07715).
(7) 3-(Imidazol-4-yl)-2-oxopropyl phosphate <=> L-Histidinol phosphate. L-Histidinol phosphate + 2-Oxoglutarate <=> 3-(Imidazol-4-yl)-2-oxopropyl phosphate + L-Glutamate (R03243, EC 2.6.1.9). Catalysed by histidinol-phosphate aminotransferase: hisC (LZK98_00470).
(8) L-Histidinol phosphate <=> L-Histidinol. L-Histidinol phosphate + H2O <=> L-Histidinol + Orthophosphate (R03013, EC 3.1.3.15). Catalysed by histidinol-phosphatase: hisN (LZK98_00665).
(9) L-Histidinol <=> L-Histidinal. L-Histidinol + NAD+ <=> L-Histidinal + NADH + H+ (R03012, EC 1.1.1.23). Catalysed by histidinol dehydrogenase: hisD (LZK98_16535).
(10) L-Histidinal <=> L-Histidine. L-Histidinal + H2O + NAD+ <=> L-Histidine + NADH + H+ (R01163, EC 1.1.1.23). Catalysed by histidinol dehydrogenase: hisD.

[Deoxyribonucleotide biosynthesis, ADP/GDP/CDP/UDP => dATP/dGTP/dCTP/dUTP (module M00053, complete in this genome)]
(1) ADP <=> dADP. dADP + Thioredoxin disulfide + H2O <=> Thioredoxin + ADP (R02017, EC 1.17.4.1). Catalysed by ribonucleoside-diphosphate reductase alpha chain: LZK98_20390; ribonucleoside-diphosphate reductase beta chain: LZK98_20420.
